Cardiolipin Biosynthesis CL(18:0/22:5(7Z,10Z,13Z,16Z,19Z)/18:1(9Z)/20:3(11Z,14Z,17Z)) (SMP0213523, PW215216)

Organism: Homo sapiens
Category: Metabolite Pathway / Metabolic

Summary:
Cardiolipin (CL) is an important component of the inner mitochondrial membrane where it constitutes about 20% of the total lipid composition. It is essential for the optimal function of numerous enzymes that are involved in mitochondrial energy metabolism (Wikipedia). Cardiolipin biosynthesis occurs mainly in the mitochondria, but there also exists an alternative synthesis route for CDP-diacylglycerol that takes place in the endoplasmic reticulum. This second route may supplement this pathway. All membrane-localized enzymes are coloured dark green in the image. First, dihydroxyacetone phosphate (or glycerone phosphate) from glycolysis is used by the cytosolic enzyme glycerol-3-phosphate dehydrogenase [NAD(+)] to synthesize sn-glycerol 3-phosphate. Second, the mitochondrial outer membrane enzyme glycerol-3-phosphate acyltransferase esterifies an acyl-group to the sn-1 position of sn-glycerol 3-phosphate to form 1-acyl-sn-glycerol 3-phosphate (lysophosphatidic acid or LPA). Third, the enzyme 1-acyl-sn-glycerol-3-phosphate acyltransferase converts LPA into phosphatidic acid (PA or 1,2-diacyl-sn-glycerol 3-phosphate) by esterifying an acyl-group to the sn-2 position of the glycerol backbone. PA is then transferred to the inner mitochondrial membrane to continue cardiolipin synthesis. Fourth, magnesium-dependent phosphatidate cytidylyltransferase catalyzes the conversion of PA into CDP-diacylglycerol. Fifth, CDP-diacylglycerol--glycerol-3-phosphate 3-phosphatidyltransferase synthesizes phosphatidylglycerophosphate (PGP). Sixth, phosphatidylglycerophosphatase and protein-tyrosine phosphatase dephosphorylates PGP to form phosphatidylglycerol (PG). Last, cardiolipin synthase catalyzes the synthesis of cardiolipin by transferring a phosphatidyl group from a second CDP-diacylglycerol to PG. It requires a divalent metal cation cofactor.

Reactions among these elements:
1. Dihydroxyacetone phosphate + NADH => Glycerol 3-phosphate + NAD; catalyst: Glycerol-3-phosphate dehydrogenase [NAD(+)], cytoplasmic (GPD1)
2. LysoPA(18:0/0:0) + Clupanodonoyl-CoA => PA(18:0/22:5(7Z,10Z,13Z,16Z,19Z)) + Coenzyme A; catalyst: 1-Acyl-sn-glycerol-3-phosphate acyltransferase epsilon (AGPAT5)
3. Cytidine triphosphate + PA(18:0/22:5(7Z,10Z,13Z,16Z,19Z)) => Pyrophosphate + CDP-DG(18:0/22:5(7Z,10Z,13Z,16Z,19Z)); catalyst: Phosphatidate cytidylyltransferase 2 (CDS2)
4. CDP-DG(18:0/22:5(7Z,10Z,13Z,16Z,19Z)) + Glycerol 3-phosphate => PGP(18:0/22:5(7Z,10Z,13Z,16Z,19Z)) + Cytidine monophosphate; catalyst: CDP-diacylglycerol--glycerol-3-phosphate 3-phosphatidyltransferase, mitochondrial (PGS1)

Proteins:
Glycerol-3-phosphate dehydrogenase [NAD(+)], cytoplasmic (GPD1, P21695); 1-Acyl-sn-glycerol-3-phosphate acyltransferase epsilon (AGPAT5, Q9NUQ2); Phosphatidate cytidylyltransferase 2 (CDS2, O95674); CDP-diacylglycerol--glycerol-3-phosphate 3-phosphatidyltransferase, mitochondrial (PGS1, Q32NB8); Phosphatidylglycerophosphatase and protein-tyrosine phosphatase 1 (PTPMT1, Q8WUK0); Cardiolipin synthase (CRLS1, Q9UJA2); Glycerol-3-phosphate acyltransferase

Genes in the diagram:
GPAM

Metabolites:
CDP-DG(18:0/22:5(7Z,10Z,13Z,16Z,19Z)); Clupanodonoyl-CoA; Coenzyme A; Cytidine monophosphate; Cytidine triphosphate; Dihydroxyacetone phosphate; Glycerol 3-phosphate; Heptadecanoyl-CoA; Hydrogen Ion; LysoPA(18:0/0:0); NAD; NADH; PA(18:0/22:5(7Z,10Z,13Z,16Z,19Z)); PG(16:0/16:0); PGP(18:0/22:5(7Z,10Z,13Z,16Z,19Z)); Phosphate; Pyrophosphate; Water

References:
PMID 16678169, PMID 21173190, PMID 22409430, PMID 18238778, PMID 16460752, PMID 24549054, PMID 7772607, PMID 14702039, PMID 17974005